Nitrogen cycle - Pseudomonas aeruginosa NCGM2.S1
KEGG pathway pnc01310
Organism: Pseudomonas aeruginosa NCGM2.S1 (Prokaryotes > Bacteria > other Gammaproteobacteria > Pseudomonas)
The steps and any description are KEGG's general ones. This genome's genes are matched to them by orthology.
Class: Pathway map

This map is essentially the same as map00910 Nitrogen metabolism, but an emphasis here is how chemical compounds are transformed as a biogeochemical cycle and how different microorganisms are involved in specific transformation processes represented by KEGG module M numbers. They include: nitrogen fixation of converting atmospheric nitrogen to ammonia by diazotrophs, such as Rhizobium and Klebsiella, nitrification or oxidation of ammonia to nitrite and nitrate by denitrifying bacteria, such as Nitrosospira, denitrification or reduction of nitrate ultimately to molecular nitrogen by denitrifying bacteria, such as Pseudomonas, dissimilatory nitrate reduction from nitrate to ammonia by many bacteria including Enterobacteria, and annamox or anaerobic ammonium oxidation for conversion of nitrite and ammonium ion directly to molecular nitrogen by certain Planctomycetota. In the nitrogen cycle, eukaryotes are involved only in the energy-consuming assimilatory nitrate reduction. More details of organism groups responsible for each transformation step can be viewed from Taxonomy mapping.

Denitrification, nitrate => nitrogen (module M00529, complete in this genome)
(1) Nitrate => Nitrite. Nitrite + Acceptor + H2O <=> Nitrate + Reduced acceptor (R00798, EC 1.7.99.-). Catalysed by nitrate reductase / nitrite oxidoreductase, alpha subunit: narG (NCGM2_5063); nitrate reductase / nitrite oxidoreductase, beta subunit: narH (NCGM2_5062); assimilatory nitrate reductase catalytic subunit: nasA (NCGM2_2680); nitrate reductase gamma subunit: narI (NCGM2_5060); nitrate reductase (cytochrome): napA (NCGM2_2047); nitrate reductase (cytochrome), electron transfer subunit: NCGM2_2046.
* Alternative to step 1: Nitrate => Nitrite. 2 Ferrocytochrome + Nitrate <=> 2 Ferricytochrome + Nitrite + H2O (R03071, EC 1.9.6.1). Catalysed by nitrate reductase (cytochrome): napA.
(2) Nitrite => Nitric oxide. Nitric oxide + H2O + Ferricytochrome c <=> Nitrite + Ferrocytochrome c + H+ (R00783, EC 1.7.2.1). Catalysed by nitrite reductase (NO-forming) / hydroxylamine reductase: nirS (NCGM2_5677). Alternatively: Nitric oxide + H2O + Oxidized azurin <=> Nitrite + Reduced azurin + H+ (R00785, EC 1.7.2.1). Catalysed by nitrite reductase (NO-forming) / hydroxylamine reductase: nirS.
(3) Nitric oxide => Nitrous oxide. 2 Nitric oxide + 2 Ferrocytochrome c + 2 H+ <=> Nitrous oxide + 2 Ferricytochrome c + H2O (R00294, EC 1.7.2.5). Catalysed by nitric oxide reductase subunit C: norC (NCGM2_5673); nitric oxide reductase subunit B: norB (NCGM2_5672).
(4) Nitrous oxide => Nitrogen. Nitrogen + 2 Ferricytochrome c + H2O <=> Nitrous oxide + 2 Ferrocytochrome c + 2 H+ (R02804, EC 1.7.2.4). Catalysed by nitrous-oxide reductase: nosZ (NCGM2_4528).

Dissimilatory nitrate reduction, nitrate => ammonia (module M00530, partly present)
(1) Nitrate => Nitrite. Reaction R00798 (narG, narH, nasA, narI, napA, NCGM2_2046), as in step 1 of module M00529. Alternatively: Nitrate + Hydroquinone <=> Nitrite + Quinone + H2O (R09497, EC 1.7.5.1). Catalysed by nitrate reductase / nitrite oxidoreductase, alpha subunit: narG; nitrate reductase / nitrite oxidoreductase, beta subunit: narH; nitrate reductase gamma subunit: narI. Alternatively: Reaction R03071 (napA), as in the alternative to step 1 of module M00529.
(2) Nitrite => Ammonia. Ammonia + 3 NAD+ + 2 H2O <=> Nitrite + 3 NADH + 3 H+ (R00787, EC 1.7.1.4). Catalysed by nitrite reductase [NAD(P)H] small subunit: nirD (NCGM2_2682); nitrite reductase [NAD(P)H] large subunit: nirB (NCGM2_2683).

Modules complete in this genome
* Denitrification, nitrate => nitrogen (M00529)
* Assimilatory nitrate reduction, nitrate => ammonia (M00531)
